De Novo Triacylglycerol Biosynthesis TG(16:0/15:0/18:2(9Z,12Z)) (SMP0151824)

Organism: Bos taurus
Category: Metabolite Pathway / Metabolic
Propagated by homology from SMP0017647

Reactions among these elements
1. Dihydroxyacetone phosphate + NADH => Glycerol 3-phosphate + NAD; enzyme: Glycerol-3-phosphate dehydrogenase [NAD(+)], cytoplasmic (GPD1)
2. LysoPA(16:0/0:0) + Pentadecanoyl-CoA => Coenzyme A + PA(16:0/15:0); enzyme: 1-Acyl-sn-glycerol-3-phosphate acyltransferase
3. PA(16:0/15:0) + Water => DG(16:0/15:0/0:0) + Phosphate; enzyme: Phosphatidate phosphatase
4. DG(16:0/15:0/0:0) + Linoleoyl-CoA => TG(16:0/15:0/18:2(9Z,12Z)) + Coenzyme A; enzyme: Diacylglycerol O-acyltransferase

Proteins
Glycerol-3-phosphate dehydrogenase [NAD(+)], cytoplasmic (GPD1, Q5EA88)

Metabolites
Coenzyme A; DG(16:0/15:0/0:0); Dihydroxyacetone phosphate; Glycerol 3-phosphate; Hydrogen Ion; Linoleoyl-CoA; LysoPA(16:0/0:0); NAD; NADH; PA(16:0/15:0); Pentadecanoyl-CoA; Phosphate; TG(16:0/15:0/18:2(9Z,12Z)); Water

Description
A triglyceride (TG, triacylglycerol, TAG, or triacylglyceride) is an ester derived from glycerol and three fatty acids. Triglycerides are the main constituents of body fat in humans and other animals, as well as vegetable fat. They are also present in the blood to enable the bidirectional transference of adipose fat and blood glucose from the liver, and are a major component of human skin oils. (Wikipedia) De novo biosynthesis of triglycerides is also known as the phosphatidic acid pathway, and it is mainly associated with the liver and adipose tissue. All membrane-localized enzymes are coloured dark green in the image. First, dihydroxyacetone phosphate (or glycerone phosphate) from glycolysis is used by the cytosolic enzyme glycerol-3-phosphate dehydrogenase [NAD(+)] to synthesize sn-glycerol 3-phosphate. Second, the mitochondrial outer membrane enzyme glycerol-3-phosphate acyltransferase esterifies an acyl-group to the sn-1 position of sn-glycerol 3-phosphate to form 1-acyl-sn-glycerol 3-phosphate (lysophosphatidic acid or LPA). The next three steps are localized to the endoplasmic reticulum membrane. The enzyme 1-acyl-sn-glycerol-3-phosphate acyltransferase converts LPA into phosphatidic acid (1,2-diacyl-sn-glycerol 3-phosphate) by esterifying an acyl-group to the sn-2 position of the glycerol backbone. Next, magnesium-dependent phosphatidate phosphatase catalyzes the conversion of phosphatidic acid into diacylglycerol. Last, the enzyme diacylglycerol O-acyltransferase synthesizes triacylglycerol from diacylglycerol and a fatty acyl-CoA.

References
PMID 16305752, PMID 16276094, PMID 11860120, PMID 19393038, PMID 11827942, PMID 12077321